A KEGG organism pathway
Organism: Bacillus thuringiensis serovar konkukian 97-27 (Prokaryotes > Bacteria > Bacilli > Bacillus) (part 3 of 3)
Derived from the reference map by orthology, which does not show that the pathway is active here.

[Further reactions]
- Phosphatidylethanolamine <=> 1,2-Diacyl-sn-glycerol. Phosphatidylethanolamine + H2O <=> 1,2-Diacyl-sn-glycerol + Ethanolamine phosphate (R02052, EC 3.1.4.3). Catalysed by phospholipase C: plc.
- ADP <=> ATP. ATP + NDP <=> ADP + Nucleoside triphosphate (R00331, EC 2.7.4.6). Catalysed by nucleoside-diphosphate kinase: ndk (BT9727_1397).
- L-Ornithine <=> L-Glutamate 5-semialdehyde. L-Ornithine + 2-Oxoglutarate <=> L-Glutamate 5-semialdehyde + L-Glutamate (R00667, EC 2.6.1.13). Catalysed by ornithine--oxo-acid transaminase: rocD (BT9727_1052).
- L-Glutamate 5-semialdehyde <=> L-Glutamyl 5-phosphate. L-Glutamate 5-semialdehyde + Orthophosphate + NADP+ <=> L-Glutamyl 5-phosphate + NADPH + H+ (R03313, EC 1.2.1.41). Catalysed by glutamate-5-semialdehyde dehydrogenase: proA (BT9727_2730).
- N-Acetyl-L-glutamate 5-semialdehyde <=> N-Acetyl-L-glutamate 5-phosphate. N-Acetyl-L-glutamate 5-semialdehyde + Orthophosphate + NADP+ <=> N-Acetyl-L-glutamate 5-phosphate + NADPH + H+ (R03443, EC 1.2.1.38). Catalysed by N-acetyl-gamma-glutamyl-phosphate reductase: argC (BT9727_3879).
- S-Adenosylmethioninamine + Putrescine <=> Spermidine. S-Adenosylmethioninamine + Putrescine <=> 5'-Methylthioadenosine + Spermidine (R01920, EC 2.5.1.16). Catalysed by spermidine synthase: speE (BT9727_4890), speE (BT9727_5051).
- sn-Glycerol 3-phosphate <=> Glycerone phosphate. sn-Glycerol 3-phosphate + NAD+ <=> Glycerone phosphate + NADH + H+ (R00842, EC 1.1.1.94). Catalysed by glycerol-3-phosphate dehydrogenase (NAD(P)+): gpsA (BT9727_1387).
- sn-Glycerol 3-phosphate <=> Glycerone phosphate. sn-Glycerol 3-phosphate + NADP+ <=> Glycerone phosphate + NADPH + H+ (R00844, EC 1.1.1.94). Catalysed by glycerol-3-phosphate dehydrogenase (NAD(P)+): gpsA.
- sn-Glycerol 3-phosphate <=> Glycerone phosphate. sn-Glycerol 3-phosphate + FAD <=> Glycerone phosphate + FADH2 (R00848, EC 1.1.5.3). Catalysed by glycerol-3-phosphate dehydrogenase: glpD (BT9727_0948).
- sn-Glycerol 3-phosphate <=> 1-Acyl-sn-glycerol 3-phosphate. Acyl phosphate + sn-Glycerol 3-phosphate <=> 1-Acyl-sn-glycerol 3-phosphate + Orthophosphate (R12241, EC 2.3.1.275). Catalysed by acyl phosphate:glycerol-3-phosphate acyltransferase: BT9727_3361.
- D-Ribulose 5-phosphate <=> D-Xylulose 5-phosphate (R01529, EC 5.1.3.1). Catalysed by ribulose-phosphate 3-epimerase: rpe (BT9727_3601).
- 2-Polyprenyl-6-methoxy-1,4-benzoquinone <=> 2-Polyprenyl-3-methyl-6-methoxy-1,4-benzoquinone. 2-Polyprenyl-6-methoxy-1,4-benzoquinone + S-Adenosyl-L-methionine <=> 2-Polyprenyl-3-methyl-6-methoxy-1,4-benzoquinone + S-Adenosyl-L-homocysteine (R08774). Catalysed by demethylmenaquinone methyltransferase / 2-methoxy-6-polyprenyl-1,4-benzoquinol methylase: menG.
- D-Fructose 6-phosphate <=> D-Fructose 1,6-bisphosphate. ATP + D-Fructose 6-phosphate <=> ADP + D-Fructose 1,6-bisphosphate (R00756, EC 2.7.1.11). Catalysed by 6-phosphofructokinase 1: pfk (BT9727_4328).
- D-Fructose 1,6-bisphosphate <=> Glycerone phosphate + D-Glyceraldehyde 3-phosphate (R01068, EC 4.1.2.13). Catalysed by fructose-bisphosphate aldolase, class II: fbaA (BT9727_2300), BT9727_5019.
- D-Glyceraldehyde 3-phosphate <=> Glycerone phosphate (R01015, EC 5.3.1.1). Catalysed by triosephosphate isomerase (TIM): tpiA (BT9727_4816).
- D-Glyceraldehyde 3-phosphate <=> 3-Phospho-D-glyceroyl phosphate. D-Glyceraldehyde 3-phosphate + Orthophosphate + NAD+ <=> 3-Phospho-D-glyceroyl phosphate + NADH + H+ (R01061, EC 1.2.1.12, 1.2.1.59). Catalysed by glyceraldehyde 3-phosphate dehydrogenase (phosphorylating): gap (BT9727_4818); glyceraldehyde-3-phosphate dehydrogenase (NAD(P)+) (phosphorylating): gap (BT9727_4313).
- D-Glyceraldehyde 3-phosphate <=> 3-Phospho-D-glyceroyl phosphate. D-Glyceraldehyde 3-phosphate + Orthophosphate + NADP+ <=> 3-Phospho-D-glyceroyl phosphate + NADPH + H+ (R01063, EC 1.2.1.59). Catalysed by glyceraldehyde-3-phosphate dehydrogenase (NAD(P)+) (phosphorylating): gap.
- D-Glyceraldehyde 3-phosphate + D-Fructose 6-phosphate <=> D-Erythrose 4-phosphate + D-Xylulose 5-phosphate. D-Fructose 6-phosphate + D-Glyceraldehyde 3-phosphate <=> D-Erythrose 4-phosphate + D-Xylulose 5-phosphate (R01067, EC 2.2.1.1). Catalysed by transketolase: tkt (BT9727_3165), tkt (BT9727_3436).
- D-Glyceraldehyde 3-phosphate + Sedoheptulose 7-phosphate <=> D-Xylulose 5-phosphate + D-Ribose 5-phosphate. Sedoheptulose 7-phosphate + D-Glyceraldehyde 3-phosphate <=> D-Ribose 5-phosphate + D-Xylulose 5-phosphate (R01641, EC 2.2.1.1). Catalysed by transketolase: tkt.
- D-Ribose 5-phosphate <=> 5-Phospho-alpha-D-ribose 1-diphosphate. ATP + D-Ribose 5-phosphate <=> AMP + 5-Phospho-alpha-D-ribose 1-diphosphate (R01049, EC 2.7.6.1). Catalysed by ribose-phosphate pyrophosphokinase: prs (BT9727_0045).
- D-Ribose 5-phosphate <=> D-Ribulose 5-phosphate (R01056, EC 5.3.1.6). Catalysed by ribose 5-phosphate isomerase A: rpiA (BT9727_2554); ribose 5-phosphate isomerase B: rpi (BT9727_5000).
- D-Glyceraldehyde 3-phosphate + Sedoheptulose 7-phosphate <=> D-Erythrose 4-phosphate + D-Fructose 6-phosphate. Sedoheptulose 7-phosphate + D-Glyceraldehyde 3-phosphate <=> D-Erythrose 4-phosphate + D-Fructose 6-phosphate (R08575, EC 2.2.1.2). Catalysed by transaldolase: tal (BT9727_0581), tal (BT9727_3163).
- D-Fructose 6-phosphate <=> D-Fructose 1,6-bisphosphate. D-Fructose 1,6-bisphosphate + H2O <=> D-Fructose 6-phosphate + Orthophosphate (R00762, EC 3.1.3.11). Catalysed by fructose-1,6-bisphosphatase II: fbp (BT9727_4671), fbp (BT9727_5017).
- 2-Oxoadipate <=> Glutaryl-CoA. 2-Oxoadipate + CoA + NAD+ <=> Glutaryl-CoA + CO2 + NADH + H+ (R01933, EC 1.2.1.-). Catalysed by dihydrolipoyl dehydrogenase: acoL, pdhD, bfmbC; 2-oxoglutarate dehydrogenase E2 component (dihydrolipoamide succinyltransferase): odhB.
- Indole <=> L-Tryptophan. L-Serine + Indole <=> L-Tryptophan + H2O (R00674, EC 4.2.1.20). Catalysed by tryptophan synthase alpha chain: trpA; tryptophan synthase beta chain: trpB.
- S-Adenosyl-L-methionine <=> S-Adenosylmethioninamine. S-Adenosyl-L-methionine + H+ <=> S-Adenosylmethioninamine + CO2 (R00178, EC 4.1.1.50). Catalysed by S-adenosylmethionine decarboxylase: speD (BT9727_4312), speD (BT9727_4891).
- 2,3,4,5-Tetrahydrodipicolinate <=> N-Acetyl-L-2-amino-6-oxopimelate. 2,3,4,5-Tetrahydrodipicolinate + Acetyl-CoA + H2O <=> N-Acetyl-L-2-amino-6-oxopimelate + CoA (R04364, EC 2.3.1.89). Catalysed by tetrahydrodipicolinate N-acetyltransferase: BT9727_3723.
- L-Arginine <=> Urea + L-Ornithine. L-Arginine + H2O <=> L-Ornithine + Urea (R00551, EC 3.5.3.1). Catalysed by arginase: rocF (BT9727_0149).
- L-Arginine <=> L-Citrulline. L-Arginine + H2O <=> L-Citrulline + Ammonia (R00552, EC 3.5.3.6). Catalysed by arginine deiminase: arcA (BT9727_0341).
- L-Arginine <=> Agmatine. L-Arginine <=> Agmatine + CO2 (R00566, EC 4.1.1.19). Catalysed by arginine decarboxylase: cad (BT9727_3707).
- Agmatine <=> Putrescine. Agmatine + H2O <=> Putrescine + Urea (R01157, EC 3.5.3.11). Catalysed by agmatinase: speB (BT9727_5050).
- Prephenate <=> 3-(4-Hydroxyphenyl)pyruvate. Prephenate + NAD+ <=> 3-(4-Hydroxyphenyl)pyruvate + CO2 + NADH + H+ (R01728, EC 1.3.1.12). Catalysed by prephenate dehydrogenase: tyrA (BT9727_2695).
- Isocitrate <=> Oxalosuccinate. Isocitrate + NADP+ <=> Oxalosuccinate + NADPH + H+ (R01899, EC 1.1.1.42). Catalysed by isocitrate dehydrogenase: citC (BT9727_4322).
- Oxalosuccinate <=> 2-Oxoglutarate. Oxalosuccinate <=> 2-Oxoglutarate + CO2 (R00268, EC 1.1.1.42). Catalysed by isocitrate dehydrogenase: citC.
- (S)-Malate <=> Oxaloacetate. (S)-Malate + Quinone <=> Oxaloacetate + Hydroquinone (R00361, EC 1.1.5.4). Catalysed by malate dehydrogenase (quinone): mqo (BT9727_2712).
- (S)-Malate <=> Fumarate. (S)-Malate <=> Fumarate + H2O (R01082, EC 4.2.1.2). Catalysed by fumarate hydratase, class I: fumA (BT9727_0401); fumarate hydratase, class II: fumC (BT9727_1617).
- D-Glucose 1-phosphate <=> alpha-D-Glucose 6-phosphate (R00959, EC 5.4.2.2). Catalysed by phosphoglucomutase: manB (BT9727_4631).
- alpha-D-Glucose 6-phosphate <=> beta-D-Glucose 6-phosphate (R02739, EC 5.3.1.9). Catalysed by glucose-6-phosphate isomerase: pgi (BT9727_4607).
- beta-D-Glucose 6-phosphate <=> D-Glucono-1,5-lactone 6-phosphate. beta-D-Glucose 6-phosphate + NADP+ <=> D-Glucono-1,5-lactone 6-phosphate + NADPH + H+ (R02736, EC 1.1.1.363, 1.1.1.49). Catalysed by glucose-6-phosphate 1-dehydrogenase: zwf (BT9727_3166).
- D-Glucono-1,5-lactone 6-phosphate <=> 6-Phospho-D-gluconate. D-Glucono-1,5-lactone 6-phosphate + H2O <=> 6-Phospho-D-gluconate (R02035, EC 3.1.1.31). Catalysed by 6-phosphogluconolactonase: BT9727_3160.
- 6-Phospho-D-gluconate <=> D-Ribulose 5-phosphate. 6-Phospho-D-gluconate + NADP+ <=> D-Ribulose 5-phosphate + CO2 + NADPH + H+ (R01528, EC 1.1.1.44). Catalysed by 6-phosphogluconate dehydrogenase: gntZ (BT9727_0159), gnd (BT9727_3164).
- 6-Phospho-D-gluconate <=> D-Ribulose 5-phosphate. 6-Phospho-D-gluconate + NAD+ <=> D-Ribulose 5-phosphate + CO2 + NADH + H+ (R10221, EC 1.1.1.343). Catalysed by 6-phosphogluconate dehydrogenase: gntZ, gnd.
- beta-D-Glucose 6-phosphate <=> D-Glucono-1,5-lactone 6-phosphate. beta-D-Glucose 6-phosphate + NAD+ <=> D-Glucono-1,5-lactone 6-phosphate + NADH + H+ (R10907, EC 1.1.1.363). Catalysed by glucose-6-phosphate 1-dehydrogenase: zwf.
- alpha-D-Glucose 6-phosphate <=> beta-D-Fructose 6-phosphate (R02740, EC 5.3.1.9). Catalysed by glucose-6-phosphate isomerase: pgi.
- alpha-D-Glucose 6-phosphate <=> D-Fructose 6-phosphate (R13199, EC 5.3.1.9). Catalysed by glucose-6-phosphate isomerase: pgi.
- D-Glucose 1-phosphate <=> D-Glucose 6-phosphate (R08639, EC 5.4.2.2). Catalysed by phosphoglucomutase: manB.
- D-Glucose 6-phosphate <=> D-Glucose. ATP + D-Glucose <=> ADP + D-Glucose 6-phosphate (R00299, EC 2.7.1.2). Catalysed by glucokinase: glcK (BT9727_4004).
- D-Gluconic acid <=> 6-Phospho-D-gluconate. ATP + D-Gluconic acid <=> ADP + 6-Phospho-D-gluconate (R01737, EC 2.7.1.12). Catalysed by gluconokinase: gntK (BT9727_0157), gntK (BT9727_3161).
- D-Glucose 6-phosphate <=> D-Fructose 6-phosphate (R00771, EC 5.3.1.9). Catalysed by glucose-6-phosphate isomerase: pgi.
- 1D-myo-Inositol 3-phosphate <=> myo-Inositol. 1D-myo-Inositol 3-phosphate + H2O <=> myo-Inositol + Orthophosphate (R01187, EC 3.1.3.25). Catalysed by myo-inositol-1(or 4)-monophosphatase: suhB (BT9727_3703).
- myo-Inositol <=> 2,4,6/3,5-Pentahydroxycyclohexanone. myo-Inositol + NAD+ <=> 2,4,6/3,5-Pentahydroxycyclohexanone + NADH + H+ (R01183, EC 1.1.1.18). Catalysed by myo-inositol 2-dehydrogenase / D-chiro-inositol 1-dehydrogenase: BT9727_2295.
- Starch <=> D-Glucose 1-phosphate. Starch + Orthophosphate <=> Amylose + D-Glucose 1-phosphate (R02111, EC 2.4.1.1). Catalysed by glycogen phosphorylase: glgP (BT9727_4595); pullulanase: pulA (BT9727_2498), amyX (BT9727_4434).
- Starch <=> Maltose + Dextrin. Starch <=> Dextrin + Maltose (R02112, EC 3.2.1.1, 3.2.1.133). Catalysed by alpha-amylase: amyS (BT9727_3261); cyclomaltodextrinase / maltogenic alpha-amylase / neopullulanase: nplT (BT9727_3755).
- Maltodextrin <=> Maltose. Maltodextrin + H2O <=> Maltose (R11262, EC 3.2.1.1, 3.2.1.133). Catalysed by alpha-amylase: amyS; cyclomaltodextrinase / maltogenic alpha-amylase / neopullulanase: nplT.
- L-Homoserine <=> O-Succinyl-L-homoserine. Succinyl-CoA + L-Homoserine <=> CoA + O-Succinyl-L-homoserine (R01777, EC 2.3.1.46). Catalysed by homoserine O-acetyltransferase/O-succinyltransferase: metX (BT9727_4463); homoserine O-succinyltransferase/O-acetyltransferase: metA (BT9727_5086).
- O-Succinyl-L-homoserine <=> Succinate + L-Cystathionine. O-Succinyl-L-homoserine + L-Cysteine <=> L-Cystathionine + Succinate (R03260, EC 2.5.1.48). Catalysed by cystathionine gamma-synthase: metC (BT9727_3997).
- Succinate <=> Succinyl-CoA. ATP + Succinate + CoA <=> ADP + Orthophosphate + Succinyl-CoA (R00405, EC 6.2.1.5). Catalysed by succinyl-CoA synthetase alpha subunit: sucD (BT9727_3576); succinyl-CoA synthetase beta subunit: sucC (BT9727_3577).
- Succinate <=> Fumarate. Quinone + Succinate <=> Hydroquinone + Fumarate (R02164, EC 1.3.5.1). Catalysed by succinate dehydrogenase flavoprotein subunit: BT9727_4252; succinate dehydrogenase iron-sulfur subunit: sdhB (BT9727_4251); succinate dehydrogenase cytochrome b subunit: sdhC (BT9727_4253).
- Succinate <=> Succinyl-CoA. Succinyl-CoA + Acetate <=> Acetyl-CoA + Succinate (R10343, EC 2.8.3.18). Catalysed by succinyl-CoA:acetate CoA-transferase: BT9727_1704.
- L-Threonine <=> 2-Oxobutanoate. L-Threonine <=> 2-Oxobutanoate + Ammonia (R00996, EC 4.3.1.19). Catalysed by threonine dehydratase: ilvA, tdcB.
- Penicillin <=> 6-Aminopenicillanate. Penicillin + H2O <=> Carboxylate + 6-Aminopenicillanate (R02170, EC 3.5.1.11). Catalysed by penicillin G amidase: BT9727_3031; penicillin V amidase: cbaH (BT9727_3508).
- Penicillin <=> Penicilloic acid. Penicillin + H2O <=> Penicilloic acid (R06363, EC 3.5.2.6). Catalysed by beta-lactamase class A: bla (BT9727_2291).
- Fe-coproporphyrin III <=> Coproporphyrin III. Fe-coproporphyrin III + 2 H+ <=> Coproporphyrin III + Fe2+ (R11329, EC 4.99.1.9). Catalysed by protoporphyrin/coproporphyrin ferrochelatase: hemH.
- Aminofructose 6-phosphate <=> Iminoerythrose 4-phosphate. Aminofructose 6-phosphate + D-Ribose 5-phosphate <=> Iminoerythrose 4-phosphate + Sedoheptulose 7-phosphate (R06590, EC 2.2.1.1). Catalysed by transketolase: tkt.
- AMP <=> ADP. ATP + AMP <=> 2 ADP (R00127, EC 2.7.4.3). Catalysed by adenylate kinase: adk (BT9727_0127).
- IMP <=> 1-(5'-Phosphoribosyl)-5-formamido-4-imidazolecarboxamide. IMP + H2O <=> 1-(5'-Phosphoribosyl)-5-formamido-4-imidazolecarboxamide (R01127, EC 3.5.4.10). Catalysed by phosphoribosylaminoimidazolecarboxamide formyltransferase / IMP cyclohydrolase: purH (BT9727_0270).
- IMP <=> Xanthosine 5'-phosphate. IMP + NAD+ + H2O <=> Xanthosine 5'-phosphate + NADH + H+ (R01130, EC 1.1.1.205). Catalysed by IMP dehydrogenase: guaB (BT9727_0009).
- Xanthosine 5'-phosphate <=> Xanthine. Xanthosine 5'-phosphate + Diphosphate <=> Xanthine + 5-Phospho-alpha-D-ribose 1-diphosphate (R02142, EC 2.4.2.22, 2.4.2.8). Catalysed by hypoxanthine phosphoribosyltransferase: hprT (BT9727_0059), hpt (BT9727_4551); xanthine phosphoribosyltransferase: xpt (BT9727_1447).
- Xanthosine 5'-phosphate <=> Xanthosine. Xanthosine 5'-phosphate + H2O <=> Xanthosine + Orthophosphate (R02719, EC 3.1.3.5). Catalysed by 5'-nucleotidase: BT9727_3842, BT9727_4686; 5'-nucleotidase / UDP-sugar diphosphatase: ushA (BT9727_2913).
- Xanthosine <=> Xanthine. Xanthosine + H2O <=> Xanthine + D-Ribose (R02143, EC 3.2.2.1). Catalysed by purine nucleosidase: iunH (BT9727_2642), BT9727_3310, BT9727_4813.
- Xanthosine <=> Xanthine. Xanthosine + Orthophosphate <=> Xanthine + alpha-D-Ribose 1-phosphate (R02297, EC 2.4.2.1). Catalysed by purine-nucleoside phosphorylase: deoD (BT9727_3827); purine-nucleoside phosphorylase: deoD (BT9727_1345).
- L-Asparagine <=> L-Aspartate. ATP + L-Aspartate + Ammonia <=> AMP + Diphosphate + L-Asparagine (R00483, EC 6.3.1.1). Catalysed by aspartate--ammonia ligase: asnA (BT9727_1655).
- L-Asparagine <=> L-Aspartate. L-Asparagine + H2O <=> L-Aspartate + Ammonia (R00485, EC 3.5.1.1). Catalysed by L-asparaginase: ansA (BT9727_1378), aspG (BT9727_2884).
- Sulfate <=> Adenylyl sulfate. ATP + Sulfate <=> Diphosphate + Adenylyl sulfate (R00529, EC 2.7.7.4). Catalysed by sulfate adenylyltransferase: sat (BT9727_1304).
- L-Asparagine <=> L-Aspartate. ATP + L-Aspartate + L-Glutamine + H2O <=> AMP + Diphosphate + L-Asparagine + L-Glutamate (R00578, EC 6.3.5.4). Catalysed by asparagine synthase (glutamine-hydrolysing): asnO (BT9727_1055), asnO (BT9727_1586), asnB (BT9727_2035).
- N-Acetylornithine <=> L-Ornithine. N-Acetylornithine + H2O <=> Acetate + L-Ornithine (R00669, EC 3.5.1.16). Catalysed by acetylornithine deacetylase: argE (BT9727_2080).
- (S)-Lactate <=> Pyruvate. (S)-Lactate + NAD+ <=> Pyruvate + NADH + H+ (R00703, EC 1.1.1.27). Catalysed by L-lactate dehydrogenase: ldh (BT9727_1763), ldhP (BT9727_4600), ldhB (BT9727_4708).
- Ethanol <=> Acetaldehyde. Ethanol + NAD+ <=> Acetaldehyde + NADH + H+ (R00754, EC 1.1.1.1). Catalysed by alcohol dehydrogenase: BT9727_0165, gbsB (BT9727_2006), adhB (BT9727_2367), BT9727_3273; S-(hydroxymethyl)glutathione dehydrogenase / alcohol dehydrogenase: adhB (BT9727_2881); acetaldehyde dehydrogenase / alcohol dehydrogenase: BT9727_4104; alcohol dehydrogenase, propanol-preferring: adhB (BT9727_2050).
- 5-Phosphoribosylamine <=> 5-Phospho-alpha-D-ribose 1-diphosphate. 5-Phosphoribosylamine + Diphosphate + L-Glutamate <=> L-Glutamine + 5-Phospho-alpha-D-ribose 1-diphosphate + H2O (R01072, EC 2.4.2.14). Catalysed by amidophosphoribosyltransferase: purF (BT9727_0267).
- L-Leucine <=> 4-Methyl-2-oxopentanoate. L-Leucine + H2O + NAD+ <=> 4-Methyl-2-oxopentanoate + Ammonia + NADH + H+ (R01088, EC 1.4.1.9). Catalysed by leucine dehydrogenase: dhlE.
- L-Leucine <=> 4-Methyl-2-oxopentanoate. L-Leucine + 2-Oxoglutarate <=> 4-Methyl-2-oxopentanoate + L-Glutamate (R01090, EC 2.6.1.42). Catalysed by branched-chain amino acid aminotransferase: ilvE.
- Butanoyl-CoA <=> Crotonoyl-CoA. Butanoyl-CoA + FAD <=> FADH2 + Crotonoyl-CoA (R01175, EC 1.3.8.1, 1.3.8.7). Catalysed by butyryl-CoA dehydrogenase: BT9727_5025; acyl-CoA dehydrogenase: mmgC (BT9727_2128), acdA (BT9727_2327).
- beta-D-Glucose <=> beta-D-Glucose 6-phosphate. ATP + beta-D-Glucose <=> ADP + beta-D-Glucose 6-phosphate (R01600, EC 2.7.1.2). Catalysed by glucokinase: glcK.
- Apo-[acyl-carrier protein] <=> Acyl-carrier protein. CoA + Apo-[acyl-carrier protein] <=> Adenosine 3',5'-bisphosphate + Acyl-carrier protein (R01625, EC 2.7.8.7). Catalysed by holo-[acyl-carrier protein] synthase: acpS (BT9727_0222).
- alpha-D-Glucose <=> alpha-D-Glucose 6-phosphate. ATP + alpha-D-Glucose <=> ADP + alpha-D-Glucose 6-phosphate (R01786, EC 2.7.1.2). Catalysed by glucokinase: glcK.
- N-Acetylornithine <=> N-Acetyl-L-glutamate 5-semialdehyde. N-Acetylornithine + 2-Oxoglutarate <=> N-Acetyl-L-glutamate 5-semialdehyde + L-Glutamate (R02283, EC 2.6.1.11). Catalysed by acetylornithine/N-succinyldiaminopimelate aminotransferase: argD (BT9727_2763), argD (BT9727_3876).
- N6-Acetyl-LL-2,6-diaminoheptanedioate <=> LL-2,6-Diaminoheptanedioate. N6-Acetyl-LL-2,6-diaminoheptanedioate + H2O <=> Acetate + LL-2,6-Diaminoheptanedioate (R02733, EC 3.5.1.47). Catalysed by N-acetyldiaminopimelate deacetylase: BT9727_3722.
- (R,R)-Butane-2,3-diol <=> (R)-Acetoin. (R,R)-Butane-2,3-diol + NAD+ <=> (R)-Acetoin + NADH + H+ (R02946, EC 1.1.1.4). Catalysed by (R,R)-butanediol dehydrogenase / meso-butanediol dehydrogenase / diacetyl reductase: adhB (BT9727_0585).
- (S)-3-Hydroxybutanoyl-CoA <=> Crotonoyl-CoA. (S)-3-Hydroxybutanoyl-CoA <=> Crotonoyl-CoA + H2O (R03026, EC 4.2.1.150). Catalysed by short-chain-enoyl-CoA hydratase: crt (BT9727_2331).
- (S)-2-Methylbutanoyl-CoA <=> 2-Methylbut-2-enoyl-CoA. (S)-2-Methylbutanoyl-CoA + Acceptor <=> 2-Methylbut-2-enoyl-CoA + Reduced acceptor (R03172, EC 1.3.8.1, 1.3.8.7). Catalysed by butyryl-CoA dehydrogenase: BT9727_5025; acyl-CoA dehydrogenase: mmgC, acdA.
- Links (S)-2-Methylbutanoyl-CoA and CoA. (S)-2-Methylbutanoyl-CoA + Enzyme N6-(dihydrolipoyl)lysine <=> CoA + [Dihydrolipoyllysine-residue (2-methylpropanoyl)transferase] S-(2-methylbutanoyl)dihydrolipoyllysine (R03174, EC 2.3.1.168). Catalysed by 2-oxoisovalerate dehydrogenase E2 component (dihydrolipoyl transacylase): BT9727_3903.
- 5-Phosphoribosylamine <=> 5'-Phosphoribosylglycinamide. ATP + 5-Phosphoribosylamine + Glycine <=> ADP + Orthophosphate + 5'-Phosphoribosylglycinamide (R04144, EC 6.3.4.13). Catalysed by phosphoribosylamine---glycine ligase: purD (BT9727_0271).
- 5'-Phosphoribosylglycinamide <=> 5'-Phosphoribosyl-N-formylglycinamide. 10-Formyltetrahydrofolate + 5'-Phosphoribosylglycinamide <=> Tetrahydrofolate + 5'-Phosphoribosyl-N-formylglycinamide (R04325, EC 2.1.2.2). Catalysed by phosphoribosylglycinamide formyltransferase 1: purN (BT9727_0269).
- 5'-Phosphoribosyl-N-formylglycinamide <=> 2-(Formamido)-N1-(5'-phosphoribosyl)acetamidine. ATP + 5'-Phosphoribosyl-N-formylglycinamide + L-Glutamine + H2O <=> ADP + Orthophosphate + 2-(Formamido)-N1-(5'-phosphoribosyl)acetamidine + L-Glutamate (R04463, EC 6.3.5.3). Catalysed by phosphoribosylformylglycinamidine synthase subunit PurS: purS (BT9727_0264); phosphoribosylformylglycinamidine synthase subunit PurQ / glutaminase: purQ; phosphoribosylformylglycinamidine synthase subunit PurL: purL (BT9727_0266).
- 2-(Formamido)-N1-(5'-phosphoribosyl)acetamidine <=> Aminoimidazole ribotide. ATP + 2-(Formamido)-N1-(5'-phosphoribosyl)acetamidine <=> ADP + Orthophosphate + Aminoimidazole ribotide (R04208, EC 6.3.3.1). Catalysed by phosphoribosylformylglycinamidine cyclo-ligase: purM (BT9727_0268).
- Aminoimidazole ribotide <=> 5-Carboxyamino-1-(5-phospho-D-ribosyl)imidazole. ATP + Aminoimidazole ribotide + HCO3- <=> ADP + Orthophosphate + 5-Carboxyamino-1-(5-phospho-D-ribosyl)imidazole (R07404, EC 6.3.4.18). Catalysed by 5-(carboxyamino)imidazole ribonucleotide synthase: purK (BT9727_0261).
- 5-Carboxyamino-1-(5-phospho-D-ribosyl)imidazole <=> 1-(5-Phospho-D-ribosyl)-5-amino-4-imidazolecarboxylate (R07405, EC 5.4.99.18). Catalysed by 5-(carboxyamino)imidazole ribonucleotide mutase: purE (BT9727_0260).
- 1-(5-Phospho-D-ribosyl)-5-amino-4-imidazolecarboxylate <=> 1-(5'-Phosphoribosyl)-5-amino-4-(N-succinocarboxamide)-imidazole. ATP + 1-(5-Phospho-D-ribosyl)-5-amino-4-imidazolecarboxylate + L-Aspartate <=> ADP + Orthophosphate + 1-(5'-Phosphoribosyl)-5-amino-4-(N-succinocarboxamide)-imidazole (R04591, EC 6.3.2.6). Catalysed by phosphoribosylaminoimidazole-succinocarboxamide synthase: purC (BT9727_0263).
- 1-(5'-Phosphoribosyl)-5-amino-4-(N-succinocarboxamide)-imidazole <=> 1-(5'-Phosphoribosyl)-5-amino-4-imidazolecarboxamide. 1-(5'-Phosphoribosyl)-5-amino-4-(N-succinocarboxamide)-imidazole <=> Fumarate + 1-(5'-Phosphoribosyl)-5-amino-4-imidazolecarboxamide (R04559, EC 4.3.2.2). Catalysed by adenylosuccinate lyase: purB (BT9727_0262).
- 1-(5'-Phosphoribosyl)-5-amino-4-imidazolecarboxamide <=> 1-(5'-Phosphoribosyl)-5-formamido-4-imidazolecarboxamide. 10-Formyltetrahydrofolate + 1-(5'-Phosphoribosyl)-5-amino-4-imidazolecarboxamide <=> Tetrahydrofolate + 1-(5'-Phosphoribosyl)-5-formamido-4-imidazolecarboxamide (R04560, EC 2.1.2.3). Catalysed by phosphoribosylaminoimidazolecarboxamide formyltransferase / IMP cyclohydrolase: purH.
- N6-Acetyl-LL-2,6-diaminoheptanedioate <=> N-Acetyl-L-2-amino-6-oxopimelate. N6-Acetyl-LL-2,6-diaminoheptanedioate + 2-Oxoglutarate <=> N-Acetyl-L-2-amino-6-oxopimelate + L-Glutamate (R04467, EC 2.6.1.-). Catalysed by aminotransferase: BT9727_3750.
- 2-Octaprenyl-6-methoxy-1,4-benzoquinone <=> 2-Octaprenyl-3-methyl-6-methoxy-1,4-benzoquinone. 2-Octaprenyl-6-methoxy-1,4-benzoquinone + S-Adenosyl-L-methionine <=> 2-Octaprenyl-3-methyl-6-methoxy-1,4-benzoquinone + S-Adenosyl-L-homocysteine (R04990). Catalysed by demethylmenaquinone methyltransferase / 2-methoxy-6-polyprenyl-1,4-benzoquinol methylase: menG.
- meso-2,3-Butanediol <=> (S)-Acetoin. meso-2,3-Butanediol + NAD+ <=> (S)-Acetoin + NADH + H+ (R10504, EC 1.1.1.-). Catalysed by (R,R)-butanediol dehydrogenase / meso-butanediol dehydrogenase / diacetyl reductase: adhB.
- Links Sinigrin and Sinigrin-6-phosphate. Sinigrin + Protein N(pi)-phospho-L-histidine <=> Sinigrin-6-phosphate + Protein histidine (R13791, EC 2.7.1.-). Catalysed by beta-glucoside PTS system EIICBA component: bglP (BT9727_0877).
- UDP-glucose <=> D-Glucose 1-phosphate. UTP + D-Glucose 1-phosphate <=> Diphosphate + UDP-glucose (R00289, EC 2.7.7.9). Catalysed by UTP--glucose-1-phosphate uridylyltransferase: gtaB (BT9727_4630), gtaB (BT9727_4956).
- D-Fructose <=> D-Fructose 6-phosphate. ATP + D-Fructose <=> ADP + D-Fructose 6-phosphate (R00760, EC 2.7.1.4). Catalysed by fructokinase: scrK (BT9727_0666).
- Sucrose <=> D-Fructose. Sucrose + H2O <=> D-Fructose + D-Glucose (R00801, EC 3.2.1.20, 3.2.1.26). Catalysed by alpha-glucosidase: BT9727_0347; beta-fructofuranosidase: scrB (BT9727_0667).
- (S)-3-Methyl-2-oxopentanoic acid + Enzyme N6-(lipoyl)lysine <=> [Dihydrolipoyllysine-residue (2-methylpropanoyl)transferase] S-(2-methylbutanoyl)dihydrolipoyllysine + CO2 (R04225, EC 1.2.4.4). Catalysed by 2-oxoisovalerate dehydrogenase E1 component subunit alpha: bfmbAa (BT9727_3905); 2-oxoisovalerate dehydrogenase E1 component subunit beta: bfmbAb (BT9727_3904).
- Enzyme N6-(dihydrolipoyl)lysine + NAD+ <=> Enzyme N6-(lipoyl)lysine + NADH + H+ (R07618, EC 1.8.1.4). Catalysed by dihydrolipoyl dehydrogenase: acoL, pdhD, bfmbC.
- Sinigrin-6-phosphate + H2O <=> Allyl isothiocyanate + Sulfate + D-Glucose 6-phosphate (R13792, EC 3.2.1.86). Catalysed by 6-phospho-beta-glucosidase: bglH (BT9727_0878).

[Other genes on the map]
- nos (BT9727_5126): nitric-oxide synthase, oxygenase subunit (NO synthase) [K00491; EC 1.14.14.47]
- plsX (BT9727_3594): fatty acid/phospholipid synthesis protein [K03621; EC 2.3.1.274]
- BT9727_1815: conserved hypothetical protein, possible acyl carrier protein [K24111]

This pathway is Biosynthesis of secondary metabolites - Bacillus thuringiensis serovar konkukian 97-27.
KEGG pathway btk01110

[Modules complete in this genome]
- Lysine biosynthesis, DAP aminotransferase pathway, aspartate => lysine (M00527)
- Valine/isoleucine biosynthesis, pyruvate => valine / 2-oxobutanoate => isoleucine (M00019)
- Cysteine biosynthesis, serine => cysteine (M00021)
- Shikimate pathway, phosphoenolpyruvate + erythrose-4P => chorismate (M00022)
- Tryptophan biosynthesis, chorismate => tryptophan (M00023)
- Riboflavin biosynthesis, plants and bacteria, GTP => riboflavin/FMN/FAD (M00125)
- C10-C20 isoprenoid biosynthesis, bacteria (M00364)
- Histidine biosynthesis, PRPP => histidine (M00026)
- Glyoxylate cycle (M00012)
- Menaquinone biosynthesis, chorismate (+ polyprenyl-PP) => menaquinol (M00116)
- Pantothenate biosynthesis, valine/L-aspartate => pantothenate (M00119)
- Threonine biosynthesis, aspartate => homoserine => threonine (M00018)
- C5 isoprenoid biosynthesis, non-mevalonate pathway (M00096)
- Leucine biosynthesis, 2-oxoisovalerate => 2-oxoisocaproate (M00432)
- Siroheme biosynthesis, glutamyl-tRNA => siroheme (M00846)
- dTDP-L-Rha biosynthesis, Glc-1P => dTDP-L-Rha (M00793)
- Petrobactin biosynthesis, spermidine => petrobactin (M01060)
